One subsystem of BiGGr 562_19635, a genome-scale metabolic model of Escherichia coli (genome 562.19635): 14 reactions and 9 genes.
The model file names no subsystems; reactions are grouped by the subsystem or pathway that their identifiers have in BiGG, VMH, KEGG or MetaCyc, so a group may be only a fragment of its pathway.

- L-homoserine + succinyl-CoA(5-) => coenzyme A(4-) + O-succinyl-L-homoserinate(1-) in the cytosol. homoserine O-succinyltransferase (EC 2.3.1.46), encoded by OHNHADJM_04125. Rhea 22008.
- acetyl-CoA(4-) + L-methionine <=> N-acetyl-L-methionine(1-) + coenzyme A(4-) + hydron in the cytosol. L-amino acid N-acyltransferase, encoded by OHNHADJM_01479. Rhea 44144.
- L-cysteine zwitterion + O-succinyl-L-homoserinate(1-) => L-cystathionine + hydron + succinate(2-) in the cytosol. O-succinylhomoserine lyase (L-cysteine) (EC 2.5.1.48), encoded by OHNHADJM_04082. Rhea 20397.
- L-cystathionine + H2O => L-homocysteine zwitterion + ammonium + pyruvate in the cytosol. cystathionine b-lyase (EC 4.4.1.8), encoded by OHNHADJM_03111 or OHNHADJM_01601. Rhea 13965.
- (S)-S-adenosyl-L-methionine + L-homocysteine zwitterion => S-adenosyl-L-homocysteine zwitterion + hydron + L-methionine in the cytosol. homocysteine S-methyltransferase (EC 2.1.1, 2.1.1.10), encoded by GAP.
- S-adenosyl-L-homocysteine zwitterion + H2O => adenine + S-(5-deoxy-D-ribos-5-yl)-L-homocysteine in the cytosol. S-adenosylhomocysteine nucleosidase (EC 3.2.2.9), encoded by OHNHADJM_00159. Rhea 17805.
- S-(5-deoxy-D-ribos-5-yl)-L-homocysteine => (S)-4,5-dihydroxypentane-2,3-dione + L-homocysteine zwitterion in the cytosol. S-ribosylhomocysteine cleavage enzyme (EC 4.4.1.21), encoded by OHNHADJM_02691. Rhea 17753.
- (S)-4,5-dihydroxypentane-2,3-dione => (2R,4S)-2-methyl-2,4-dihydroxydihydrofuran-3-one in the cytosol. 4,5-dihydroxy-2,3-pentanedione cyclization (spontaneous), spontaneous (no gene). Rhea 35155.
- H2O + (2R,4S)-2-methyl-2,4-dihydroxydihydrofuran-3-one => (2R,4S)-2-methyltetrahydrofuran-2,3,3,4-tetrol in the cytosol. (2R,4S)-2-methyl-2,3,3,4-tetrahydroxytetrahydrofuran synthesis (spontaneous), spontaneous (no gene). Rhea 35159.
- ATP(4-) + (S)-4,5-dihydroxypentane-2,3-dione => ADP(3-) + (2S)-2-hydroxy-3,4-diketopentyl phosphate(2-) + hydron in the cytosol. autoinducer-2 kinase, encoded by GAP. Rhea 15377.
- L-homocysteine zwitterion + S-methyl-L-methionine => hydron + 2 L-methionine in the cytosol. Homocysteine Methyltransferase (EC 2.1.1.10), encoded by GAP. Rhea 26337.
- ATP(4-) + H2O + L-methionine => (S)-S-adenosyl-L-methionine + phosphate + diphosphate(3-) in the cytosol. methionine adenosyltransferase (EC 2.5.1.6), encoded by OHNHADJM_02963.
- hydrogen peroxide + L-methionine => H2O + L-methionine (S)-S-oxide in the cytosol. methionine oxidation (spontaneous), spontaneous (no gene).
- hydrogen peroxide + L-methionine => H2O + L-methionine (R)-S-oxide in the cytosol. methionine oxidation 2 (spontaneous), spontaneous (no gene).

Genes: OHNHADJM_04125, OHNHADJM_02691, OHNHADJM_02963, OHNHADJM_00159, OHNHADJM_03111, OHNHADJM_01601, OHNHADJM_04082, OHNHADJM_01479, GAP

Subsystem: Methionine Metabolism